Keratan sulfate biosynthesis in Homo sapiens
Subsystem of model (SysBioChalmers/EnzymeConstrained_humanModels), a genome-scale metabolic model of Homo sapiens. It holds 59 reactions and 15 genes.

1. HMR_7335, EC 2.4.99.6
   CMP-N-acetylneuraminate + l2fn2m2masn -> CMP + H+ + keratan sulfate I biosynthesis, precursor 1  (Golgi apparatus)
   Genes: ST3GAL4 or ST3GAL3

2. HMR_7336
   keratan sulfate I biosynthesis, precursor 1 + UDP-N-acetylglucosamine -> H+ + keratan sulfate I biosynthesis, precursor 2 + UDP  (Golgi apparatus)
   Genes: B3GNT7 or B3GNT2 or B4GAT1 or QTGAL

3. HMR_7337
   keratan sulfate I biosynthesis, precursor 2 + UDP-galactose -> H+ + keratan sulfate I biosynthesis, precursor 3 + UDP  (Golgi apparatus)
   Genes: B4GALT1 or B4GALT2 or B4GALT5 or B4GALT3

4. HMR_7338
   keratan sulfate I biosynthesis, precursor 3 + UDP-N-acetylglucosamine -> H+ + keratan sulfate I biosynthesis, precursor 4 + UDP  (Golgi apparatus)
   Genes: B3GNT7 or B3GNT2 or B4GAT1 or QTGAL

5. HMR_7339, EC 2.8.2.-
   keratan sulfate I biosynthesis, precursor 4 + PAPS -> H+ + keratan sulfate I biosynthesis, precursor 5 + PAP  (Golgi apparatus)
   Genes: CHST2

6. HMR_7340
   keratan sulfate I biosynthesis, precursor 5 + UDP-galactose -> H+ + keratan sulfate I biosynthesis, precursor 6 + UDP  (Golgi apparatus)
   Genes: B4GALT1 or B4GALT2 or B4GALT5 or B4GALT3

7. HMR_7341
   keratan sulfate I biosynthesis, precursor 6 + UDP-N-acetylglucosamine -> H+ + keratan sulfate I biosynthesis, precursor 7 + UDP  (Golgi apparatus)
   Genes: B3GNT7 or B3GNT2 or B4GAT1 or QTGAL

8. HMR_7342, EC 2.8.2.-
   keratan sulfate I biosynthesis, precursor 7 + PAPS -> H+ + keratan sulfate I biosynthesis, precursor 8 + PAP  (Golgi apparatus)
   Genes: CHST2

9. HMR_7343
   keratan sulfate I biosynthesis, precursor 8 + UDP-galactose -> H+ + keratan sulfate I biosynthesis, precursor 9 + UDP  (Golgi apparatus)
   Genes: B4GALT1 or B4GALT2 or B4GALT5 or B4GALT3

10. HMR_7344
   keratan sulfate I biosynthesis, precursor 9 + UDP-N-acetylglucosamine -> H+ + keratan sulfate I biosynthesis, precursor 10 + UDP  (Golgi apparatus)
   Genes: B3GNT7 or B3GNT2 or B4GAT1 or QTGAL

11. HMR_7345, EC 2.8.2.-
   keratan sulfate I biosynthesis, precursor 10 + PAPS -> H+ + keratan sulfate I biosynthesis, precursor 11 + PAP  (Golgi apparatus)
   Genes: CHST2

12. HMR_7346
   keratan sulfate I biosynthesis, precursor 11 + UDP-galactose -> H+ + keratan sulfate I biosynthesis, precursor 12 + UDP  (Golgi apparatus)
   Genes: B4GALT1 or B4GALT2 or B4GALT5 or B4GALT3

13. HMR_7347
   keratan sulfate I biosynthesis, precursor 12 + UDP-N-acetylglucosamine -> H+ + keratan sulfate I biosynthesis, precursor 13 + UDP  (Golgi apparatus)
   Genes: B3GNT7 or B3GNT2 or B4GAT1 or QTGAL

14. HMR_7348, EC 2.8.2.-
   keratan sulfate I biosynthesis, precursor 13 + PAPS -> H+ + keratan sulfate I biosynthesis, precursor 14 + PAP  (Golgi apparatus)
   Genes: CHST2

15. HMR_7349
   keratan sulfate I biosynthesis, precursor 14 + UDP-galactose -> H+ + keratan sulfate I biosynthesis, precursor 15 + UDP  (Golgi apparatus)
   Genes: B4GALT1 or B4GALT2 or B4GALT5 or B4GALT3

16. HMR_7350
   keratan sulfate I biosynthesis, precursor 15 + UDP-N-acetylglucosamine -> H+ + keratan sulfate I biosynthesis, precursor 16 + UDP  (Golgi apparatus)
   Genes: B3GNT7 or B3GNT2 or B4GAT1 or QTGAL

17. HMR_7351, EC 2.8.2.-
   keratan sulfate I biosynthesis, precursor 16 + PAPS -> H+ + keratan sulfate I biosynthesis, precursor 17 + PAP  (Golgi apparatus)
   Genes: CHST2

18. HMR_7352
   keratan sulfate I biosynthesis, precursor 17 + UDP-galactose -> H+ + keratan sulfate I biosynthesis, precursor 18 + UDP  (Golgi apparatus)
   Genes: B4GALT1 or B4GALT2 or B4GALT5 or B4GALT3

19. HMR_7353
   keratan sulfate I biosynthesis, precursor 18 + UDP-N-acetylglucosamine -> H+ + keratan sulfate I biosynthesis, precursor 19 + UDP  (Golgi apparatus)
   Genes: B3GNT7 or B3GNT2 or B4GAT1 or QTGAL

20. HMR_7354, EC 2.8.2.-
   keratan sulfate I biosynthesis, precursor 19 + PAPS -> H+ + keratan sulfate I biosynthesis, precursor 20 + PAP  (Golgi apparatus)
   Genes: CHST2

21. HMR_7355
   keratan sulfate I biosynthesis, precursor 20 + UDP-galactose -> H+ + keratan sulfate I biosynthesis, precursor 21 + UDP  (Golgi apparatus)
   Genes: B4GALT1 or B4GALT2 or B4GALT5 or B4GALT3

22. HMR_7356
   keratan sulfate I biosynthesis, precursor 21 + UDP-N-acetylglucosamine -> H+ + keratan sulfate I biosynthesis, precursor 22 + UDP  (Golgi apparatus)
   Genes: B3GNT7 or B3GNT2 or B4GAT1 or QTGAL

23. HMR_7357, EC 2.8.2.-
   keratan sulfate I biosynthesis, precursor 22 + PAPS -> H+ + keratan sulfate I biosynthesis, precursor 23 + PAP  (Golgi apparatus)
   Genes: CHST2

24. HMR_7358
   keratan sulfate I biosynthesis, precursor 23 + UDP-galactose -> H+ + keratan sulfate I biosynthesis, precursor 24 + UDP  (Golgi apparatus)
   Genes: B4GALT1 or B4GALT2 or B4GALT5 or B4GALT3

25. HMR_7359
   keratan sulfate I biosynthesis, precursor 24 + UDP-N-acetylglucosamine -> H+ + keratan sulfate I biosynthesis, precursor 25 + UDP  (Golgi apparatus)
   Genes: B3GNT7 or B3GNT2 or B4GAT1 or QTGAL

26. HMR_7360, EC 2.8.2.-
   keratan sulfate I biosynthesis, precursor 25 + PAPS -> H+ + keratan sulfate I biosynthesis, precursor 26 + PAP  (Golgi apparatus)
   Genes: CHST2

27. HMR_7361
   keratan sulfate I biosynthesis, precursor 26 + UDP-galactose -> H+ + keratan sulfate I biosynthesis, precursor 27 + UDP  (Golgi apparatus)
   Genes: B4GALT1 or B4GALT2 or B4GALT5 or B4GALT3

28. HMR_7362
   keratan sulfate I biosynthesis, precursor 27 + UDP-N-acetylglucosamine -> H+ + keratan sulfate I biosynthesis, precursor 28 + UDP  (Golgi apparatus)
   Genes: B3GNT7 or B3GNT2 or B4GAT1 or QTGAL

29. HMR_7363, EC 2.8.2.-
   keratan sulfate I biosynthesis, precursor 28 + PAPS -> H+ + keratan sulfate I biosynthesis, precursor 29 + PAP  (Golgi apparatus)
   Genes: CHST2

30. HMR_7364
   keratan sulfate I biosynthesis, precursor 29 + UDP-galactose -> H+ + keratan sulfate I biosynthesis, precursor 30 + UDP  (Golgi apparatus)
   Genes: B4GALT1 or B4GALT2 or B4GALT5 or B4GALT3

31. HMR_7365
   keratan sulfate I biosynthesis, precursor 30 + UDP-N-acetylglucosamine -> H+ + keratan sulfate I biosynthesis, precursor 31 + UDP  (Golgi apparatus)
   Genes: B3GNT7 or B3GNT2 or B4GAT1 or QTGAL

32. HMR_7366, EC 2.8.2.-
   keratan sulfate I biosynthesis, precursor 31 + PAPS -> H+ + keratan sulfate I biosynthesis, precursor 32 + PAP  (Golgi apparatus)
   Genes: CHST2

33. HMR_7367
   keratan sulfate I biosynthesis, precursor 32 + UDP-galactose -> H+ + keratan sulfate I biosynthesis, precursor 33 + UDP  (Golgi apparatus)
   Genes: B4GALT1 or B4GALT2 or B4GALT5 or B4GALT3

34. HMR_7368
   keratan sulfate I biosynthesis, precursor 33 + UDP-N-acetylglucosamine -> H+ + keratan sulfate I biosynthesis, precursor 34 + UDP  (Golgi apparatus)
   Genes: B3GNT7 or B3GNT2 or B4GAT1 or QTGAL

35. HMR_7369, EC 2.8.2.-
   keratan sulfate I biosynthesis, precursor 34 + PAPS -> H+ + keratan sulfate I biosynthesis, precursor 35 + PAP  (Golgi apparatus)
   Genes: CHST2

36. HMR_7370
   keratan sulfate I biosynthesis, precursor 35 + UDP-galactose -> H+ + keratan sulfate I biosynthesis, precursor 36 + UDP  (Golgi apparatus)
   Genes: B4GALT1 or B4GALT2 or B4GALT5 or B4GALT3

37. HMR_7371, EC 2.8.2.17, 2.8.2.21
   keratan sulfate I biosynthesis, precursor 36 + PAPS -> H+ + keratan sulfate I + PAP  (Golgi apparatus)
   Genes: CHST3 or CHST7

38. HMR_7442, EC 2.4.99.4
   CMP-N-acetylneuraminate + core 2 -> CMP + H+ + keratan sulfate II biosynthesis, precursor 1  (Golgi apparatus)
   Genes: ST3GAL1 or ST3GAL4 or ST3GAL2

39. HMR_7443
   keratan sulfate II biosynthesis, precursor 1 + UDP-galactose -> H+ + keratan sulfate II biosynthesis, precursor 2 + UDP  (Golgi apparatus)
   Genes: B4GALT1 or B4GALT2 or B4GALT5 or B4GALT3

40. HMR_7444
   keratan sulfate II biosynthesis, precursor 2 + UDP-N-acetylglucosamine -> H+ + keratan sulfate II biosynthesis, precursor 3 + UDP  (Golgi apparatus)
   Genes: B3GNT7 or B3GNT2 or B4GAT1 or QTGAL

41. HMR_7445
   keratan sulfate II biosynthesis, precursor 3 + UDP-galactose -> H+ + keratan sulfate II biosynthesis, precursor 4 + UDP  (Golgi apparatus)
   Genes: B4GALT1 or B4GALT2 or B4GALT5 or B4GALT3

42. HMR_7446
   keratan sulfate II biosynthesis, precursor 4 + UDP-N-acetylglucosamine -> H+ + keratan sulfate II biosynthesis, precursor 5 + UDP  (Golgi apparatus)
   Genes: B3GNT7 or B3GNT2 or B4GAT1 or QTGAL

43. HMR_7447, EC 2.8.2.-
   keratan sulfate II biosynthesis, precursor 5 + PAPS -> H+ + keratan sulfate II biosynthesis, precursor 6 + PAP  (Golgi apparatus)
   Genes: CHST2

44. HMR_7448
   keratan sulfate II biosynthesis, precursor 6 + UDP-galactose -> H+ + keratan sulfate II biosynthesis, precursor 7 + UDP  (Golgi apparatus)
   Genes: B4GALT1 or B4GALT2 or B4GALT5 or B4GALT3

45. HMR_7449
   keratan sulfate II biosynthesis, precursor 7 + UDP-N-acetylglucosamine -> H+ + keratan sulfate II biosynthesis, precursor 8 + UDP  (Golgi apparatus)
   Genes: B3GNT7 or B3GNT2 or B4GAT1 or QTGAL

46. HMR_7450, EC 2.8.2.-
   keratan sulfate II biosynthesis, precursor 8 + PAPS -> H+ + keratan sulfate II biosynthesis, precursor 9 + PAP  (Golgi apparatus)
   Genes: CHST2

47. HMR_7451
   keratan sulfate II biosynthesis, precursor 9 + UDP-galactose -> H+ + keratan sulfate II biosynthesis, precursor 10 + UDP  (Golgi apparatus)
   Genes: B4GALT1 or B4GALT2 or B4GALT5 or B4GALT3

48. HMR_7452, EC 2.8.2.17, 2.8.2.21
   keratan sulfate II biosynthesis, precursor 10 + PAPS -> H+ + keratan sulfate II (core 2-linked) + PAP  (Golgi apparatus)
   Genes: CHST3 or CHST7

49. HMR_7471
   core 4 + 2 UDP-galactose -> 2 H+ + keratan sulfate II (core 4-linked), biosynthesis, precursor 1 + 2 UDP  (Golgi apparatus)
   Genes: B4GALT1 or B4GALT2 or B4GALT5 or B4GALT3

50. HMR_7472, EC 2.4.99.4
   CMP-N-acetylneuraminate + keratan sulfate II (core 4-linked), biosynthesis, precursor 1 -> CMP + H+ + keratan sulfate II (core 4-linked), biosynthesis, precursor 2  (Golgi apparatus)
   Genes: ST3GAL1 or ST3GAL4 or ST3GAL2

51. HMR_7473
   keratan sulfate II (core 4-linked), biosynthesis, precursor 2 + UDP-N-acetylglucosamine -> H+ + keratan sulfate II (core 4-linked), biosynthesis, precursor 3 + UDP  (Golgi apparatus)
   Genes: B3GNT7 or B3GNT2 or B4GAT1 or QTGAL

52. HMR_7474
   keratan sulfate II (core 4-linked), biosynthesis, precursor 3 + UDP-galactose -> H+ + keratan sulfate II (core 4-linked), biosynthesis, precursor 4 + UDP  (Golgi apparatus)
   Genes: B4GALT1 or B4GALT2 or B4GALT5 or B4GALT3

53. HMR_7475
   keratan sulfate II (core 4-linked), biosynthesis, precursor 4 + UDP-N-acetylglucosamine -> H+ + keratan sulfate II (core 4-linked), biosynthesis, precursor 5 + UDP  (Golgi apparatus)
   Genes: B3GNT7 or B3GNT2 or B4GAT1 or QTGAL

54. HMR_7476, EC 2.8.2.-
   keratan sulfate II (core 4-linked), biosynthesis, precursor 5 + PAPS -> H+ + keratan sulfate II (core 4-linked), biosynthesis, precursor 6 + PAP  (Golgi apparatus)
   Genes: CHST2

55. HMR_7477
   keratan sulfate II (core 4-linked), biosynthesis, precursor 6 + UDP-galactose -> H+ + keratan sulfate II (core 4-linked), biosynthesis, precursor 7 + UDP  (Golgi apparatus)
   Genes: B4GALT1 or B4GALT2 or B4GALT5 or B4GALT3

56. HMR_7478
   keratan sulfate II (core 4-linked), biosynthesis, precursor 7 + UDP-N-acetylglucosamine -> H+ + keratan sulfate II (core 4-linked), biosynthesis, precursor 8 + UDP  (Golgi apparatus)
   Genes: B3GNT7 or B3GNT2 or B4GAT1 or QTGAL

57. HMR_7479, EC 2.8.2.-
   keratan sulfate II (core 4-linked), biosynthesis, precursor 8 + PAPS -> H+ + keratan sulfate II (core 4-linked), biosynthesis, precursor 9 + PAP  (Golgi apparatus)
   Genes: CHST2

58. HMR_7480
   keratan sulfate II (core 4-linked), biosynthesis, precursor 9 + UDP-galactose -> H+ + keratan sulfate II (core 4-linked), biosynthesis, precursor 10 + UDP  (Golgi apparatus)
   Genes: B4GALT1 or B4GALT2 or B4GALT5 or B4GALT3

59. HMR_7481, EC 2.8.2.17, 2.8.2.21
   keratan sulfate II (core 4-linked), biosynthesis, precursor 10 + PAPS -> H+ + keratan sulfate II (core 4-linked) + PAP  (Golgi apparatus)
   Genes: CHST3 or CHST7

Genes: ST3GAL4, ST3GAL3, B3GNT7, B3GNT2, B4GAT1, QTGAL, B4GALT1, B4GALT2, B4GALT5, B4GALT3, CHST2, CHST3, CHST7, ST3GAL1, ST3GAL2